Nitrotoluene degradation in Bacillus tuaregi
Subsystem of 1816695.3 (emmamglass/ProbioticsAndWomensHealth), a genome-scale metabolic model of Bacillus tuaregi. It holds 3 reactions and 1 gene.
The model file names no subsystems; reactions are grouped by the subsystem or pathway that their identifiers have in BiGG, VMH, KEGG or MetaCyc, so a group may be only a fragment of its pathway.
Identifiers like pom:MED152_00945 are KEGG genes, often of other species, which seem to stand in for this genome's matching genes.

- Trinitrotoluene + 2 NADPH + 2 H+ <=> 4-Hydroxylamino-2,6-dinitrotoluene + H2O + 2 NADP in the cytosol. rxn07804 (EC 1.-.-.-), encoded by pom:MED152_00945.
- 2 NADH + 2 H+ + Trinitrotoluene <=> H2O + 2 NAD + 4-Hydroxylamino-2,6-dinitrotoluene in the cytosol. rxn07807 (EC 1.-.-.-), encoded by pom:MED152_00945.
- 2 NADH + 2 H+ + Trinitrotoluene <=> 2-Hydroxylamino-4,6-dinitrotoluene + H2O + 2 NAD in the cytosol. rxn07832 (EC 1.-.-.-), encoded by pom:MED152_00945.